# Pinene, camphor and geraniol degradation - Escherichia coli O81 ED1a (commensal)
KEGG pathway ecq00907
Organism: Escherichia coli O81 ED1a (commensal) (Prokaryotes > Bacteria > Enterobacteria > Escherichia)
Genes are placed on KEGG's reference pathway by orthology. The organism may not use every step.
Class: Metabolism > Metabolism of terpenoids and polyketides

## Reactions
  Geraniol => Geranial. Geraniol + NADP+ <=> Geranial + NADPH + H+ (R03581, EC 1.1.1.183). Catalysed by alcohol/geraniol dehydrogenase (NADP+): yjgB (ECED1_5123).
  7-Methyl-3-oxo-6-octenoyl-CoA => 5-Methylhex-4-enoyl-CoA. 7-Methyl-3-oxo-6-octenoyl-CoA + CoA <=> 5-Methylhex-4-enoyl-CoA + Acetyl-CoA (R08091, EC 2.3.1.16). Catalysed by acetyl-CoA acyltransferase: yfcY (ECED1_2805), fadA (ECED1_4547).
  (2E)-5-Methylhexa-2,4-dienoyl-CoA => 3-Hydroxy-5-methylhex-4-enoyl-CoA. (2E)-5-Methylhexa-2,4-dienoyl-CoA + H2O <=> 3-Hydroxy-5-methylhex-4-enoyl-CoA (R08093, EC 4.2.1.17). Catalysed by 3-hydroxyacyl-CoA dehydrogenase / enoyl-CoA hydratase / 3-hydroxybutyryl-CoA epimerase: yfcX (ECED1_2804); 3-hydroxyacyl-CoA dehydrogenase / enoyl-CoA hydratase / 3-hydroxybutyryl-CoA epimerase / enoyl-CoA isomerase: fadB (ECED1_4548).
  3-Hydroxy-5-methylhex-4-enoyl-CoA => 5-Methyl-3-oxo-4-hexenoyl-CoA. 3-Hydroxy-5-methylhex-4-enoyl-CoA + NAD+ <=> 5-Methyl-3-oxo-4-hexenoyl-CoA + NADH + H+ (R08094, EC 1.1.1.35). Catalysed by 3-hydroxyacyl-CoA dehydrogenase / enoyl-CoA hydratase / 3-hydroxybutyryl-CoA epimerase: yfcX; 3-hydroxyacyl-CoA dehydrogenase / enoyl-CoA hydratase / 3-hydroxybutyryl-CoA epimerase / enoyl-CoA isomerase: fadB.
  5-Methyl-3-oxo-4-hexenoyl-CoA => 3-Methylcrotonyl-CoA. 5-Methyl-3-oxo-4-hexenoyl-CoA + CoA <=> 3-Methylcrotonyl-CoA + Acetyl-CoA (R08095, EC 2.3.1.16). Catalysed by acetyl-CoA acyltransferase: yfcY, fadA.
  cis-2-Methyl-5-isopropylhexa-2,5-dienoyl-CoA => 3-Hydroxy-2,6-dimethyl-5-methylene-heptanoyl-CoA. cis-2-Methyl-5-isopropylhexa-2,5-dienoyl-CoA + H2O <=> 3-Hydroxy-2,6-dimethyl-5-methylene-heptanoyl-CoA (R06411, EC 4.2.1.17). Catalysed by 3-hydroxyacyl-CoA dehydrogenase / enoyl-CoA hydratase / 3-hydroxybutyryl-CoA epimerase: yfcX; 3-hydroxyacyl-CoA dehydrogenase / enoyl-CoA hydratase / 3-hydroxybutyryl-CoA epimerase / enoyl-CoA isomerase: fadB.
  trans-2-Methyl-5-isopropylhexa-2,5-dienoyl-CoA => 3-Hydroxy-2,6-dimethyl-5-methylene-heptanoyl-CoA. trans-2-Methyl-5-isopropylhexa-2,5-dienoyl-CoA + H2O <=> 3-Hydroxy-2,6-dimethyl-5-methylene-heptanoyl-CoA (R06412, EC 4.2.1.17). Catalysed by 3-hydroxyacyl-CoA dehydrogenase / enoyl-CoA hydratase / 3-hydroxybutyryl-CoA epimerase: yfcX; 3-hydroxyacyl-CoA dehydrogenase / enoyl-CoA hydratase / 3-hydroxybutyryl-CoA epimerase / enoyl-CoA isomerase: fadB.
  Nerol => cis-Citral. Nerol + NADP+ <=> cis-Citral + NADPH + H+ (R08083, EC 1.1.1.183). Catalysed by alcohol/geraniol dehydrogenase (NADP+): yjgB.
